One subsystem of filtered-Reactions.tbl (DriesClose/Validation-PaRMMoSaHN), a genome-scale metabolic model of an organism or community that the file does not name: 17 reactions and 8 genes.

1. Ethanol:NAD+ oxidoreductase, EC 1.1.1.1
   NAD + Ethanol <-> H+ + NADH + Acetaldehyde  (cytosol)
   Genes: NOEMGP_11310 or NOEMGP_12045 or NOEMGP_12995

2. Glycerol:NAD+ oxidoreductase, EC 1.1.1.1
   NAD + Glycerol <-> H+ + NADH + D-Glyceraldehyde  (cytosol)
   Genes: NOEMGP_01005 or NOEMGP_01010 or NOEMGP_06640 or NOEMGP_11310 or NOEMGP_12045 or NOEMGP_12995

3. Retinol:NAD+ oxidoreductase, EC 1.1.1.1
   NAD + Retinol <-> H+ + NADH + Retinal  (cytosol)
   Genes: NOEMGP_11310 or NOEMGP_12045 or NOEMGP_12995

4. Propane-1,3-diol:NAD+ 1-oxidoreductase, EC 1.1.1.1
   H+ + NADH + Propanal <-> NAD + Optal  (cytosol)
   Genes: NOEMGP_11310 or NOEMGP_12045 or NOEMGP_12995 or NOEMGP_14250 or NOEMGP_14885

5. Phenylethylalcohol:NAD+ oxidoreductase, EC 1.1.1.1
   NAD + 2-phenylethanol <-> H+ + NADH + alpha-Tolualdehyde  (cytosol)
   Genes: NOEMGP_11310 or NOEMGP_12045 or NOEMGP_12995

6. 4-Hydroxyphenylethanol:NAD+ oxidoreductase, EC 1.1.1.1
   NAD + Tyrosol <-> H+ + NADH + 4-Hydroxyphenylacetaldehyde  (cytosol)
   Genes: NOEMGP_11310 or NOEMGP_12045 or NOEMGP_12995

7. rxn03282, EC 1.1.1.1
   NAD + 5beta-Cholestane-3alpha,7alpha,26-triol <-> H+ + NADH + 3alpha,7alpha-Dihydroxy-5beta-cholestan-26-al  (cytosol)
   Genes: NOEMGP_11310 or NOEMGP_12045 or NOEMGP_12995

8. 3,4-Dihydroxyphenylethyleneglycol:NAD+ oxidoreductase, EC 1.1.1.1
   NAD + 3,4-Dihydroxyphenylethyleneglycol <-> H+ + NADH + 3,4-Dihydroxymandelaldehyde  (cytosol)
   Genes: NOEMGP_11310 or NOEMGP_12045 or NOEMGP_12995

9. 3-Methylbutanol:NAD(P) oxidoreductase, EC 1.1.1.1
   NAD + Isoamyl alcohol <-> H+ + NADH + 3-Methylbutanal  (cytosol)
   Genes: NOEMGP_11310 or NOEMGP_12045 or NOEMGP_12995

10. 1-hydroxymethylnaphthalene:NAD+ oxidoreductase, EC 1.1.1.1
   NAD + 1-Naphthalenemethanol <-> H+ + NADH + 1-Naphthaldehyde  (cytosol)
   Genes: NOEMGP_11310 or NOEMGP_12045 or NOEMGP_12995

11. (2-naphthyl)methanol:NAD+ oxidoreductase, EC 1.1.1.1
   NAD + (2-Naphthyl)methanol <-> H+ + NADH + 2-Naphthaldehyde  (cytosol)
   Genes: NOEMGP_11310 or NOEMGP_12045 or NOEMGP_12995

12. Trichloroethanol:NAD+ oxidoreductase, EC 1.1.1.1
   H+ + NADH + Chloral hydrate -> H2O + NAD + Trichloroethanol  (cytosol)
   Genes: NOEMGP_11310 or NOEMGP_12045 or NOEMGP_12995

13. alcophosphamide:NAD+ oxidoreductase, EC 1.1.1.1
   H+ + NADH + Aldophosphamide <-> NAD + Alcophosphamide  (cytosol)
   Genes: NOEMGP_11310 or NOEMGP_12045 or NOEMGP_12995

14. 2-phenyl-1,3-propanediol monocarbamate:NAD+ oxidoreductase, EC 1.1.1.1
   NAD + 2-Phenyl-1,3-propanediol monocarbamate <-> H+ + NADH + 3-Carbamoyl-2-phenylpropionaldehyde  (cytosol)
   Genes: NOEMGP_11310 or NOEMGP_12045 or NOEMGP_12995

15. 4-hydroxy-5-phenyltetrahydro-1,3-oxazin-2-one:NAD+ oxidoreductase, EC 1.1.1.1
   NAD + 4-Hydroxy-5-phenyltetrahydro-1,3-oxazin-2-one <-> H+ + NADH + 5-Phenyl-1,3-oxazinane-2,4-dione  (cytosol)
   Genes: NOEMGP_11310 or NOEMGP_12045 or NOEMGP_12995

16. trans-3-Chloro-2-propene-1-ol:NAD+ oxidoreductase, EC 1.1.1.1
   NAD + trans-3-Chloro-2-propene-1-ol <-> H+ + NADH + 3-Chloroallyl aldehyde  (cytosol)
   Genes: NOEMGP_11310 or NOEMGP_12045 or NOEMGP_12995

17. cis-3-Chloro-2-propene-1-ol:NAD+ oxidoreductase, EC 1.1.1.1
   NAD + cis-3-Chloro-2-propene-1-ol <-> H+ + NADH + cis-3-Chloroallyl aldehyde  (cytosol)
   Genes: NOEMGP_11310 or NOEMGP_12045 or NOEMGP_12995

Subsystem: L-tryptophan degradation V (side chain pathway)